Inositol phosphate metabolism - Rickettsia rickettsii R
KEGG pathway rrr00562
Organism: Rickettsia rickettsii R (Prokaryotes > Bacteria > Alphaproteobacteria > Rickettsia)
Derived from the reference map by orthology, which does not show that the pathway is active here.
Class: Metabolism > Carbohydrate metabolism

## Reactions
  1D-myo-Inositol 3-phosphate => myo-Inositol. 1D-myo-Inositol 3-phosphate + H2O <=> myo-Inositol + Orthophosphate (R01187, EC 3.1.3.25). Catalysed by myo-inositol-1(or 4)-monophosphatase: RRR_01780.
  Inositol 1-phosphate => myo-Inositol. Inositol 1-phosphate + H2O <=> myo-Inositol + Orthophosphate (R01185, EC 3.1.3.25). Catalysed by myo-inositol-1(or 4)-monophosphatase: RRR_01780.
  myo-Inositol 4-phosphate => myo-Inositol. myo-Inositol 4-phosphate + H2O <=> myo-Inositol + Orthophosphate (R01186, EC 3.1.3.25). Catalysed by myo-inositol-1(or 4)-monophosphatase: RRR_01780.
